A KEGG organism pathway
Organism: Phaeobacter sp. LSS9 (Prokaryotes > Bacteria > Alphaproteobacteria > Phaeobacter)
Projected from a reference pathway through KEGG orthologs, so not all of it need apply to this organism.

## Reactions
Homogentisate => 4-Maleylacetoacetate. Homogentisate + Oxygen <=> 4-Maleylacetoacetate (R02519, EC 1.13.11.5). Catalysed by homogentisate 1,2-dioxygenase: D1820_10865.
4-Maleylacetoacetate <=> 4-Fumarylacetoacetate (R03181, EC 5.2.1.2). Catalysed by maleylacetoacetate isomerase: maiA (D1820_10895).
4-Fumarylacetoacetate => Fumarate + Acetoacetate. Acetoacetate + Fumarate <=> 4-Fumarylacetoacetate + H2O (R01364, EC 3.7.1.2). Catalysed by fumarylacetoacetase: fahA (D1820_10870).
Acrylonitrile => Acrylamide. Acrylamide <=> Acrylonitrile + H2O (R05379, EC 4.2.1.84). Catalysed by nitrile hydratase subunit alpha: nthA (D1820_06835); nitrile hydratase subunit beta: nthB (D1820_06830).
Acrylamide => Acrylic acid. Acrylic acid + Ammonia <=> Acrylamide + H2O (R05551, EC 3.5.1.4). Catalysed by amidase: D1820_05605, D1820_01975.
Phenylacetonitrile => 2-Phenylacetamide. Phenylacetonitrile + H2O <=> 2-Phenylacetamide (R07854, EC 4.2.1.84). Catalysed by nitrile hydratase subunit alpha: nthA; nitrile hydratase subunit beta: nthB.
2-Phenylacetamide => Phenylacetic acid. 2-Phenylacetamide + H2O <=> Phenylacetic acid + Ammonia (R02540, EC 3.5.1.4). Catalysed by amidase: D1820_05605, D1820_01975.

This pathway is Styrene degradation - Phaeobacter sp. LSS9.
KEGG pathway phq00643
Class: Metabolism > Xenobiotics biodegradation and metabolism
